AGORA2 Salmonella enterica subsp enterica serovar Hadar str 2011K 0112: Zeatin biosynthesis
Organism: Salmonella enterica subsp enterica serovar Hadar str 2011K 0112
3 reactions and 3 genes.

- ATP + Dimethylallyl diphosphate + H+ <=> Isopentenyladenosine-5-triphosphate + Diphosphate in the cytosol. 2-Isopentenyl-diphosphate:ATP delta2-isopentenyltransferase, encoded by WP_000764711.1 or B388_RS0107440.
- O-Acetyl-L-serine + trans-Zeatin <=> Acetate + H+ + Lupinate in the cytosol. O-Acetyl-L-serine acetate-lyase (adding N6-substituted adenine), encoded by WP_001109233.1.
- ADP + Dimethylallyl diphosphate + H+ <=> Isopnetenyladenosine-5-diphosphate + Diphosphate in the cytosol. 2-Isopentenyl-diphosphate:ADP delta2-isopentenyltransferase, encoded by WP_000764711.1 or B388_RS0107440.

Genes: WP_000764711.1, B388_RS0107440, WP_001109233.1